Cardiolipin Biosynthesis CL(18:4(6Z,9Z,12Z,15Z)/14:0/16:0/18:4(6Z,9Z,12Z,15Z)) (SMP0659404)

Organism: Rattus norvegicus
Category: Metabolite Pathway / Metabolic
Propagated by homology from SMP0218871

Description
Cardiolipin (CL) is an important component of the inner mitochondrial membrane where it constitutes about 20% of the total lipid composition. It is essential for the optimal function of numerous enzymes that are involved in mitochondrial energy metabolism (Wikipedia). Cardiolipin biosynthesis occurs mainly in the mitochondria, but there also exists an alternative synthesis route for CDP-diacylglycerol that takes place in the endoplasmic reticulum. This second route may supplement this pathway. All membrane-localized enzymes are coloured dark green in the image. First, dihydroxyacetone phosphate (or glycerone phosphate) from glycolysis is used by the cytosolic enzyme glycerol-3-phosphate dehydrogenase [NAD(+)] to synthesize sn-glycerol 3-phosphate. Second, the mitochondrial outer membrane enzyme glycerol-3-phosphate acyltransferase esterifies an acyl-group to the sn-1 position of sn-glycerol 3-phosphate to form 1-acyl-sn-glycerol 3-phosphate (lysophosphatidic acid or LPA). Third, the enzyme 1-acyl-sn-glycerol-3-phosphate acyltransferase converts LPA into phosphatidic acid (PA or 1,2-diacyl-sn-glycerol 3-phosphate) by esterifying an acyl-group to the sn-2 position of the glycerol backbone. PA is then transferred to the inner mitochondrial membrane to continue cardiolipin synthesis. Fourth, magnesium-dependent phosphatidate cytidylyltransferase catalyzes the conversion of PA into CDP-diacylglycerol. Fifth, CDP-diacylglycerol--glycerol-3-phosphate 3-phosphatidyltransferase synthesizes phosphatidylglycerophosphate (PGP). Sixth, phosphatidylglycerophosphatase and protein-tyrosine phosphatase dephosphorylates PGP to form phosphatidylglycerol (PG). Last, cardiolipin synthase catalyzes the synthesis of cardiolipin by transferring a phosphatidyl group from a second CDP-diacylglycerol to PG. It requires a divalent metal cation cofactor.

References
PMID 15057822, PMID 22673903, PMID 15489334, PMID 15632090